SRR9219989.asm1 (Gibbons-Lab/2021_microbiome_course_data): Glycine, serine and threonine metabolism
Organism: an organism or community that the file does not name
8 reactions and 14 genes.
The model file names no subsystems; reactions are grouped by the subsystem or pathway that their identifiers have in BiGG, VMH, KEGG or MetaCyc, so a group may be only a fragment of its pathway.

1. CHOLD3
   Choline + Nicotinamide adenine dinucleotide phosphate => Betaine aldehyde + H+ + Nicotinamide adenine dinucleotide phosphate - reduced  (cytosol)
   Genes: k141_174_1 or k141_85_57

2. BEF
   Betaine aldehyde + Flavin adenine dinucleotide oxidized + H2O => Flavin adenine dinucleotide reduced + Glycine betaine + H+  (cytosol)
   Genes: k141_87_6

3. Betaine-aldehyde dehydrogenase, EC 1.2.1.8
   Betaine aldehyde + H2O + Nicotinamide adenine dinucleotide => Glycine betaine + 2 H+ + Nicotinamide adenine dinucleotide - reduced  (cytosol)
   Genes: k141_192_132 or k141_241_10 or k141_87_7

4. DABAAT, EC 2.6.1.76
   L-2,4-Diaminobutanoate + 2-Oxoglutarate + H+ => L-Aspartate 4-semialdehyde + L-Glutamate  (cytosol)
   Genes: k141_221_5

5. Glycine-cleavage complex, EC 1.4.4.2
   Glycine + H+ + Lipoylprotein S2X => S Aminomethyldihydrolipoylprotein CH6NS2X + CO2  (cytosol)
   Genes: k141_78_43 or (k141_78_43 and k141_78_44) or (k141_78_43 and k141_78_45) or (k141_4_22 and k141_78_43 and k141_78_44)

6. 2-Oxobutanoate dehydrogenase, cytosolic
   2-Oxobutanoate + Coenzyme A + Nicotinamide adenine dinucleotide => CO2 + Nicotinamide adenine dinucleotide - reduced + Propanoyl-CoA  (cytosol)
   Genes: k141_4_23 or (k141_4_22 and k141_4_23)

7. Serine racemase, EC 5.1.1.10, 5.1.1.18
   L-Serine <=> D-Serine  (cytosol)
   Genes: k141_152_29

8. L-serine ammonia-lyase, EC 4.3.1.15, 4.3.1.17, 4.3.1.19
   L-Serine => H+ + Ammonia + Pyruvate  (cytosol)
   Genes: k141_150_9

Genes: k141_87_6, k141_192_132, k141_241_10, k141_87_7, k141_174_1, k141_85_57, k141_221_5, k141_78_43, k141_78_44, k141_78_45, k141_4_22, k141_4_23, k141_152_29, k141_150_9